ecoli_k12_genome (kshitijtandon/fisabio-gapseq-workshop): m-cresol degradation
Organism: an organism or community that the file does not name
5 reactions and 8 genes.

- NAD + 2-phenylethanol <=> H+ + NADH + alpha-Tolualdehyde in the cytosol. Phenylethylalcohol:NAD+ oxidoreductase (EC 1.1.1.1), encoded by NP_415757.1.
- NAD + Tyrosol <=> H+ + NADH + 4-Hydroxyphenylacetaldehyde in the cytosol. 4-Hydroxyphenylethanol:NAD+ oxidoreductase (EC 1.1.1.1), encoded by NP_415757.1.
- H2O + NADP + p-Tolualdehyde <=> 2 H+ + NADPH + Toluate in the cytosol. p-Methylbenzaldehyde:NADP+ oxidoreductase (EC 1.2.1.28), encoded by NP_414846.1 or NP_415816.1 or NP_415933.1 or NP_415961.1 or NP_416042.2 or NP_417147.1 or NP_418045.4.
- H2O + NADP + o-Tolualdehyde <=> 2 H+ + NADPH + o-Toluate in the cytosol. rxn03934 (EC 1.2.1.28), encoded by NP_414846.1 or NP_415816.1 or NP_415933.1 or NP_415961.1 or NP_416042.2 or NP_417147.1 or NP_418045.4.
- H2O + NADP + m-Tolualdehyde <=> 2 H+ + NADPH + m-toluate in the cytosol. rxn03935 (EC 1.2.1.28), encoded by NP_414846.1 or NP_415816.1 or NP_415933.1 or NP_415961.1 or NP_416042.2 or NP_417147.1 or NP_418045.4.